AGORA2 Bifidobacterium longum DJO10A: Pyrimidine synthesis
Organism: Bifidobacterium longum DJO10A
11 reactions and 17 genes.

reaction | equation | compartment | EC | gene rule | PMID
Carbamoyl-Phosphate Synthase (Glutamine-Hydrolysing) | 2 ATP + L-glutamine + H2O + Bicarbonate -> 2 ADP + Carbamoyl phosphate + L-glutamate + 2 H+ + phosphate | cytosol | 6.3.5.5 | 6666666.58915.peg.106 and 6666666.58915.peg.105 | -
aspartate carbamoyltransferase | L-aspartate + Carbamoyl phosphate -> N-Carbamoyl-L-aspartate + H+ + phosphate | cytosol | 2.1.3.2 | 205913.11.peg.243 | -
Dihydroorotase | (S)-dihydroorotate + H2O <-> N-Carbamoyl-L-aspartate + H+ | cytosol | 3.5.2.3 | 6666666.58915.peg.560 | -
CTP Synthase (Glutamine) | ATP + L-glutamine + H2O + UTP -> ADP + CTP + L-glutamate + 2 H+ + phosphate | cytosol | 6.3.4.2 | 6666666.58915.peg.641 | -
dihydoorotic acid dehydrogenase (quinone8) | (S)-dihydroorotate + Ubiquinone-8 -> Orotate + Ubiquinol-8 | cytosol | 1.3.5.2 | (6666666.58915.peg.1015 or 6666666.58915.peg.1654) or (6666666.58915.peg.558 and 6666666.58915.peg.557) | -
Orotidine-5-phosphate pyrophosphate phosphoribosyltransferase | Orotate + 5-Phospho-alpha-D-ribose 1-diphosphate -> Orotidine 5-phosphate + Diphosphate | cytosol | 2.4.2.10 | 6666666.58915.peg.556 | -
Orotidine-5-Phosphate Decarboxylase | H+ + Orotidine 5-phosphate -> CO2 + UMP | cytosol | 4.1.1.23 | 6666666.58915.peg.107 or 6666666.58915.peg.559 | -
dihydroorotic acid (menaquinone-8) | (S)-dihydroorotate + Menaquinone 8 -> Menaquinol 8 + Orotate | cytosol | 1.3.5.2 | 205913.11.peg.247 and 6666666.58915.peg.557 | -
Fumarate dependent DHORD | (S)-dihydroorotate + Fumarate -> Orotate + Succinate | cytosol | 1.3.98.1 | 6666666.58915.peg.1654 or 6666666.58915.peg.1015 | -
(S)-Dihydroorotateoxygen oxidoreductase | (S)-dihydroorotate + O2 -> Hydrogen peroxide + Orotate | cytosol | 1.3.3.1 | (6666666.58915.peg.1015 or 6666666.58915.peg.1654) or (6666666.58915.peg.558 and 6666666.58915.peg.557) | -
yUMP synthetase | alpha-D-Ribose 5-phosphate + uracil <-> H2O + Pseudouridine 5-phosphate | cytosol | 4.2.1.70 | (6666666.58915.peg.1796 and 6666666.58915.peg.1806) or (6666666.58915.peg.166 and 6666666.58915.peg.487) | -